Alanine and Aspartate Metabolism in Clostridium botulinum B str Eklund 17B NRP
Subsystem of EMBL GEMs Clostridium botulinum B str Eklund 17B NRP, a genome-scale metabolic model of Clostridium botulinum B str Eklund 17B NRP. It holds 7 reactions and 9 genes.
The model file names no subsystems; reactions are grouped by the subsystem or pathway that their identifiers have in BiGG, VMH, KEGG or MetaCyc, so a group may be only a fragment of its pathway.

1. Alanine racemase, EC 5.1.1.1
   L-Alanine <-> D-Alanine  (cytosol)
   Genes: WP_012423654.1

2. L-alanine transaminase, EC 2.6.1.2
   2-Oxoglutarate + L-Alanine <-> L-Glutamate + Pyruvate  (cytosol)
   Genes: WP_012425344.1

3. Aspartate transaminase, EC 2.6.1.1
   2-Oxoglutarate + L-Aspartate <-> L-Glutamate + Oxaloacetate  (cytosol)
   Genes: WP_012422697.1 or WP_012423129.1

4. E L-alanine-alpha-keto acid aminotransferase, EC 2.6.1.12
   L-Alanine + Oxaloacetate <-> L-Aspartate + Pyruvate  (cytosol)
   Genes: WP_012425610.1

5. Asparagine synthase (glutamine-hydrolysing), EC 6.3.5.4
   L-Aspartate + ATP + L-Glutamine + H2O -> AMP + L-Asparagine + L-Glutamate + H+ + Diphosphate  (cytosol)
   Genes: WP_012424330.1 or WP_012424604.1

6. L-asparaginase, EC 3.5.1.38
   L-Asparagine + H2O -> L-Aspartate + Ammonium  (cytosol)
   Genes: WP_012425616.1

7. Asparagine synthetase, EC 6.3.1.1
   L-Aspartate + ATP + Ammonium -> AMP + L-Asparagine + H+ + Diphosphate  (cytosol)
   Genes: WP_012424779.1

Genes: WP_012423654.1, WP_012425344.1, WP_012425616.1, WP_012424330.1, WP_012424604.1, WP_012424779.1, WP_012422697.1, WP_012423129.1, WP_012425610.1